One subsystem of 2022527.0 (lanl/friendlyNets), a genome-scale metabolic model of Prevotella sp. 885: 6 reactions and 4 genes.
The model file names no subsystems; reactions are grouped by the subsystem or pathway that their identifiers have in BiGG, VMH, KEGG or MetaCyc, so a group may be only a fragment of its pathway.

1. (R)-2,3-Dihydroxy-3-methylpentanoate:NADP+ oxidoreductase (isomerizing), EC 1.1.1.86
   2,3-Dihydroxy-3-methylvalerate + NADP ⇌ (R)-3-Hydroxy-3-methyl-2-oxopentanoate + NADPH + H+  (cytosol)
   Genes: WP_094881184.1

2. (R)-2,3-Dihydroxy-3-methylpentanoate hydro-lyase, EC 4.2.1.9
   2,3-Dihydroxy-3-methylvalerate → H2O + 3MOP  (cytosol)
   Genes: WP_094881188.1

3. (R)-2,3-Dihydroxy-3-methylbutanoate:NADP+ oxidoreductase (isomerizing), EC 1.1.1.86
   NADP + 2,3-Dihydroxy-isovalerate ⇌ 2-Oxo-3-hydroxyisovalerate + NADPH + H+  (cytosol)
   Genes: WP_094881184.1

4. pyruvate:2-oxobutanoate acetaldehydetransferase (decarboxylating), EC 2.2.1.6
   Pyruvate + H+ + 2-Oxobutyrate → 2-Aceto-2-hydroxybutanoate + CO2  (cytosol)
   Genes: WP_094881186.1 or WP_094881187.1

5. (S)-2-Aceto-2-hydroxybutanoate:NADP+ oxidoreductase (isomerizing), EC 1.1.1.86, 5.4.99.3
   2-Aceto-2-hydroxybutanoate → (R)-3-Hydroxy-3-methyl-2-oxopentanoate  (cytosol)

6. 2-Oxo-4-methyl-3-carboxypentanoate decarboxylation
   2-isopropyl-3-oxosuccinate + H+ → CO2 + 4MOP  (cytosol)

Genes: WP_094881184.1, WP_094881188.1, WP_094881186.1, WP_094881187.1

Subsystem: Valine, leucine and isoleucine biosynthesis